One subsystem of AGORA 1.03 Methanomassiliicoccus luminyensis B10, a genome-scale metabolic model of Methanomassiliicoccus luminyensis B10: 8 reactions and 14 genes.

1. aldehyde dehydrogenase (aminoacetaldehyde, nad[c])
   Aminoacetaldehyde + Water + Nicotinamide adenine dinucleotide <=> Glycine + 2 proton + Nicotinamide adenine dinucleotide - reduced  (cytosol)
   Genes: g.223963.CDS.2314

2. 2-Oxogluterate synthase
   carbon dioxide + Nicotinamide adenine dinucleotide - reduced + Succinyl-CoA => 2-Oxoglutarate + Coenzyme A + Nicotinamide adenine dinucleotide  (cytosol)
   Genes: g.223963.CDS.1182

3. Hydroxyacylglutathione Hydrolase, EC 3.1.2.6
   Water + (R)-S-lactoylglutathionate(1-) => Reduced glutathione + proton + (R)-lactate  (cytosol)
   Genes: g.223963.CDS.1739

4. Malic Enzyme (NADP), EC 1.1.1.40
   (S)-malate(2-) + Nicotinamide adenine dinucleotide phosphate => carbon dioxide + Nicotinamide adenine dinucleotide phosphate - reduced + pyruvate  (cytosol)
   Genes: g.223963.CDS.2373

5. Pyruvate-flavodoxin oxidoreductase (EC 1.2.7.-)
   Acetyl-CoA + carbon dioxide + Reduced ferredoxin <=> Coenzyme A + Oxidized ferredoxin + proton + pyruvate  (cytosol)
   Genes: (g.223963.CDS.2525 or g.223963.CDS.1368) or (g.223963.CDS.2502 or g.223963.CDS.1696) or (g.223963.CDS.2584 or g.223963.CDS.1685) or g.223963.CDS.1280

6. phosphoenolpyruvate carboxylase, EC 4.1.1.31
   carbon dioxide + Water + Phosphoenolpyruvate => proton + Oxaloacetate + hydrogenphosphate  (cytosol)
   Genes: g.223963.CDS.967

7. acylphosphatase (2), EC 3.6.1.7
   Acetyl phosphate + Water => acetate + proton + hydrogenphosphate  (cytosol)
   Genes: g.223963.CDS.2173

8. Pyrophosphate:acetate phosphotransferase
   acetate + Diphosphate => Acetyl phosphate + hydrogenphosphate  (cytosol)
   Genes: g.223963.CDS.1728

Subsystem: Pyruvate metabolism